bsubtilis (hollowjellyfish0405/GEM-Analysis-gapseq-AlphaGEM-Zebrafish): poly(ribitol phosphate) wall teichoic acid biosynthesis II (S. aureus)
Organism: an organism or community that the file does not name
10 reactions and 46 genes.

reaction | equation | compartment | EC | gene rule | PMID
rxn00062_c0: ATP phosphohydrolase (protein-secreting) | H2O + ATP => Phosphate + H+ + ADP | cytosol | 7.1.2.2, 3.6.3.14 | ((sp_C0SP98_C0SP98 or sp_O05519_O05519 or sp_O06476_O06476 or sp_O06967_O06967 or sp_O07549_O07549 or sp_O07550_O07550 or sp_O31502_O31502 or sp_O31658_O31658 or sp_O31707_O31707 or sp_O31708_O31708 or sp_O31716_O31716 or sp_O32151_O32151 or sp_O34512_O34512 or sp_P23445_P23445 or sp_P24136_P24136 or sp_P24137_P24137 or sp_P26905_P26905 or sp_P36947_P36947 or sp_P42064_P42064 or sp_P42954_P42954 or sp_P45861_P45861 or sp_P54537_P54537 or sp_P54718_P54718 or sp_P54954_P54954 or sp_P68579_P68579 or sp_P71021_P71021 or sp_P80866_P80866 or sp_P94440_P94440 or sp_Q45460_Q45460) and (sp_O32081_O32081 or sp_P37808_P37808) and sp_P37809_P37809 and sp_P37810_P37810 and sp_P37812_P37812 and (sp_P46341_P46341 or sp_P46342_P46342) and (sp_P54719_P54719 or sp_P71082_P71082 or sp_P94367_P94367) and sp_P94366_P94366) or sp_O35013_O35013 or sp_Q796Z1_Q796Z1 | -
rxn00292_c0: UDP-N-acetyl-D-glucosamine 2-epimerase | H2O + UDP-N-acetylglucosamine => UDP + N-Acetyl-D-mannosamine | cytosol | 5.1.3.14 | sp_P39131_P39131 | -
rxn00297_c0: UDP-N-acetyl-D-glucosamine 2-epimerase | UDP-N-acetylglucosamine <=> UDP-N-acetyl-D-mannosamine | cytosol | 5.1.3.14 | sp_P39131_P39131 | -
rxn01953_c0: N-acetyl-D-mannosamine N-acetylmannosaminohydrolase | H2O + UDP-N-acetyl-D-mannosamine => UDP + N-Acetyl-D-mannosamine | cytosol | 5.1.3.14 | sp_P39131_P39131 | -
rxn03852_c0: UDP-N-acetyl-D-mannosamine:N-acetyl-beta-D-glucosaminyldiphosphoundecaprenol beta-1,4-N-acetylmannosaminyltransferase | UDP-N-acetyl-D-mannosamine + Undecaprenyl diphospho N-acetyl-glucosamine <=> UDP + N-Acetyl-beta-D-mannosaminyl-1,4-N-acetyl-D- glucosaminyldiphosphoundecaprenol | cytosol | 2.4.1.187 | sp_P27620_P27620 | -
rxn00621_c0: CTP:sn-glycerol-3-phosphate cytidylyltransferase | CTP + Glycerol-3-phosphate <=> PPi + CDPglycerol | cytosol | 2.7.7.39 | sp_P27623_P27623 | -
rxn10194_c0: Teichoic acid (unsubstituted) export | Prenol-45n teichoic acid + Peptidoglycan polymer (n-1 subunits) <=> H+ + Undecaprenylphosphate + glycerol teichoic acid (n=45), linked, unsubstituted | cytosol | 7.5.2.4, 3.6.3.40 | sp_P42954_P42954 | -
rxn08040_c0: UDP-N-acetyl-D-glucosamine:undecaprenyl-phosphate N-acetyl-D-glucosamine phosphotransferase | UDP-N-acetylglucosamine + Undecaprenylphosphate <=> UMP + Undecaprenyl diphospho N-acetyl-glucosamine | cytosol | 2.7.8.33 | sp_O34753_O34753 | -
rxn10195_c0: Teichoic acid (glucose substituted) export | Prenol-45n teichoic acid-glucose substituted + Peptidoglycan polymer (n-1 subunits) <=> H+ + Undecaprenylphosphate + glycerol teichoic acid (n=45), linked, glucose substituted | cytosol | 7.5.2.4, 3.6.3.40 | sp_P42954_P42954 | -
rxn10196_c0: Teichoic acid (D-alanine substituted) export | Peptidoglycan polymer (n-1 subunits) + Prenol-45n teichoic acid-alanine substituted <=> H+ + Undecaprenylphosphate + glycerol teichoic acid (n=45), linked, D-ala substituted | cytosol | 7.5.2.4, 3.6.3.40 | sp_P42954_P42954 | -